Reactions with no subsystem in Saccharomyces cerevisiae S288C (part 114 of 121)
Subsystem of modelSCE_Hemoglobin (edkerk/pcSecYeastSpecies), a genome-scale metabolic model of Saccharomyces cerevisiae S288C. It holds 21256 reactions and 874 genes.

20778. YOR039W folding into c
   YOR039W_peptide -> YOR039W_folding  (cytoplasm)

20779. YOR039W Misfolding
   YOR039W_folding -> YOR039W_misfolding  (cytoplasm)

20780. YOR039W Misfolding
   YOR039W_misfolding -> YOR039W_subunit  (cytoplasm)

20781. r_YOR039W_subunit_degradation
   335 H2O + 335 ATP + YOR039W_subunit -> 335 H+ + 335 phosphate + 15 L-glutamate + 9 L-methionine + 7 L-alanine + 12 L-glutamine + 335 ADP + 24 L-aspartate + 16 L-glycine + 14 L-arginine + 5 L-asparagine + 19 L-serine + 6 L-cysteine + 7 L-histidine + 13 L-isoleucine + 11 L-proline + 11 L-threonine + 2 L-tryptophan + 14 L-tyrosine + 26 L-leucine + 19 L-lysine + 12 L-phenylalanine + 17 L-valine  (cytoplasm)

20782. YOR061W folding into c
   YOR061W_peptide -> YOR061W_folding  (cytoplasm)

20783. YOR061W Misfolding
   YOR061W_folding -> YOR061W_misfolding  (cytoplasm)

20784. YOR061W Misfolding
   YOR061W_misfolding -> YOR061W_subunit  (cytoplasm)

20785. r_YOR061W_subunit_degradation
   440 H2O + 440 ATP + YOR061W_subunit -> 440 H+ + 440 phosphate + 20 L-glutamate + 9 L-methionine + 13 L-alanine + 11 L-glutamine + 440 ADP + 21 L-aspartate + 18 L-glycine + 15 L-arginine + 17 L-asparagine + 16 L-serine + 5 L-cysteine + 8 L-histidine + 23 L-isoleucine + 17 L-proline + 16 L-threonine + 5 L-tryptophan + 21 L-tyrosine + 34 L-leucine + 31 L-lysine + 14 L-phenylalanine + 26 L-valine  (cytoplasm)

20786. YOR063W folding into c
   YOR063W_peptide -> YOR063W_folding  (cytoplasm)

20787. YOR063W Misfolding
   YOR063W_folding -> YOR063W_misfolding  (cytoplasm)

20788. YOR063W Misfolding
   YOR063W_misfolding -> YOR063W_subunit  (cytoplasm)

20789. r_YOR063W_subunit_degradation
   503 H2O + 503 ATP + YOR063W_subunit -> 503 H+ + 503 phosphate + 20 L-glutamate + 8 L-methionine + 33 L-alanine + 7 L-glutamine + 503 ADP + 16 L-aspartate + 31 L-glycine + 33 L-arginine + 8 L-asparagine + 21 L-serine + 2 L-cysteine + 17 L-histidine + 18 L-isoleucine + 14 L-proline + 27 L-threonine + 7 L-tryptophan + 12 L-tyrosine + 21 L-leucine + 43 L-lysine + 15 L-phenylalanine + 35 L-valine  (cytoplasm)

20790. YOR096W folding into c
   YOR096W_peptide -> YOR096W_folding  (cytoplasm)

20791. YOR096W Misfolding
   YOR096W_folding -> YOR096W_misfolding  (cytoplasm)

20792. YOR096W Misfolding
   YOR096W_misfolding -> YOR096W_subunit  (cytoplasm)

20793. r_YOR096W_subunit_degradation
   247 H2O + 247 ATP + YOR096W_subunit -> 247 H+ + 247 phosphate + 15 L-glutamate + 2 L-methionine + 13 L-alanine + 14 L-glutamine + 247 ADP + 7 L-aspartate + 7 L-glycine + 13 L-arginine + 3 L-asparagine + 12 L-serine + 4 L-histidine + 12 L-isoleucine + 11 L-proline + 9 L-threonine + 3 L-tyrosine + 21 L-leucine + 19 L-lysine + 9 L-phenylalanine + 17 L-valine  (cytoplasm)

20794. YOR117W folding into c
   YOR117W_peptide -> YOR117W_folding  (cytoplasm)

20795. YOR117W Misfolding
   YOR117W_folding -> YOR117W_misfolding  (cytoplasm)

20796. YOR117W Misfolding
   YOR117W_misfolding -> YOR117W_subunit  (cytoplasm)

20797. r_YOR117W_subunit_degradation
   564 H2O + 564 ATP + YOR117W_subunit -> 564 H+ + 564 phosphate + 36 L-glutamate + 14 L-methionine + 36 L-alanine + 20 L-glutamine + 564 ADP + 37 L-aspartate + 23 L-glycine + 24 L-arginine + 21 L-asparagine + 26 L-serine + L-cysteine + 3 L-histidine + 21 L-isoleucine + 16 L-proline + 24 L-threonine + L-tryptophan + 6 L-tyrosine + 48 L-leucine + 33 L-lysine + 13 L-phenylalanine + 32 L-valine  (cytoplasm)

20798. YOR157C folding into c
   YOR157C_peptide -> YOR157C_folding  (cytoplasm)

20799. YOR157C Misfolding
   YOR157C_folding -> YOR157C_misfolding  (cytoplasm)

20800. YOR157C Misfolding
   YOR157C_misfolding -> YOR157C_subunit  (cytoplasm)

20801. r_YOR157C_subunit_degradation
   339 H2O + 339 ATP + YOR157C_subunit -> 339 H+ + 339 phosphate + 14 L-glutamate + 5 L-methionine + 26 L-alanine + 12 L-glutamine + 339 ADP + 13 L-aspartate + 21 L-glycine + 8 L-arginine + 13 L-asparagine + 21 L-serine + 4 L-cysteine + 9 L-histidine + 18 L-isoleucine + 7 L-proline + 18 L-threonine + 3 L-tryptophan + 9 L-tyrosine + 21 L-leucine + 15 L-lysine + 6 L-phenylalanine + 19 L-valine  (cytoplasm)

20802. YOR182C folding into c
   YOR182C_peptide -> YOR182C_folding  (cytoplasm)

20803. YOR182C Misfolding
   YOR182C_folding -> YOR182C_misfolding  (cytoplasm)

20804. YOR182C Misfolding
   YOR182C_misfolding -> YOR182C_subunit  (cytoplasm)

20805. r_YOR182C_subunit_degradation
   81 H2O + 81 ATP + YOR182C_subunit -> 81 H+ + 81 phosphate + 2 L-glutamate + 3 L-methionine + 4 L-alanine + 2 L-glutamine + 81 ADP + 5 L-glycine + 7 L-arginine + 3 L-asparagine + 3 L-serine + L-histidine + 5 L-proline + 4 L-threonine + 2 L-tyrosine + 4 L-leucine + 11 L-lysine + L-phenylalanine + 7 L-valine  (cytoplasm)

20806. YOR234C folding into c
   YOR234C_peptide -> YOR234C_folding  (cytoplasm)

20807. YOR234C Misfolding
   YOR234C_folding -> YOR234C_misfolding  (cytoplasm)

20808. YOR234C Misfolding
   YOR234C_misfolding -> YOR234C_subunit  (cytoplasm)

20809. r_YOR234C_subunit_degradation
   139 H2O + 139 ATP + YOR234C_subunit -> 139 H+ + 139 phosphate + 4 L-glutamate + 3 L-methionine + 8 L-alanine + 3 L-glutamine + 139 ADP + 8 L-glycine + 11 L-arginine + 7 L-asparagine + 9 L-serine + 3 L-histidine + 6 L-isoleucine + 4 L-proline + 5 L-threonine + L-tryptophan + 6 L-tyrosine + 6 L-leucine + 9 L-lysine + 4 L-phenylalanine + 11 L-valine  (cytoplasm)

20810. YOR259C folding into c
   YOR259C_peptide -> YOR259C_folding  (cytoplasm)

20811. YOR259C Misfolding
   YOR259C_folding -> YOR259C_misfolding  (cytoplasm)

20812. YOR259C Misfolding
   YOR259C_misfolding -> YOR259C_subunit  (cytoplasm)

20813. r_YOR259C_subunit_degradation
   568 H2O + 568 ATP + YOR259C_subunit -> 568 H+ + 568 phosphate + 45 L-glutamate + 12 L-methionine + 28 L-alanine + 21 L-glutamine + 568 ADP + 29 L-aspartate + 32 L-glycine + 31 L-arginine + 15 L-asparagine + 17 L-serine + 2 L-cysteine + 9 L-histidine + 34 L-isoleucine + 22 L-proline + 25 L-threonine + 9 L-tyrosine + 38 L-leucine + 32 L-lysine + 16 L-phenylalanine + 21 L-valine  (cytoplasm)

20814. YOR261C folding into c
   YOR261C_peptide -> YOR261C_folding  (cytoplasm)

20815. YOR261C Misfolding
   YOR261C_folding -> YOR261C_misfolding  (cytoplasm)

20816. YOR261C Misfolding
   YOR261C_misfolding -> YOR261C_subunit  (cytoplasm)

20817. r_YOR261C_subunit_degradation
   439 H2O + 439 ATP + YOR261C_subunit -> 439 H+ + 439 phosphate + 28 L-glutamate + 5 L-methionine + 16 L-alanine + 16 L-glutamine + 439 ADP + 27 L-aspartate + 14 L-glycine + 11 L-arginine + 26 L-asparagine + 20 L-serine + 3 L-cysteine + 8 L-histidine + 26 L-isoleucine + 10 L-proline + 17 L-threonine + 2 L-tryptophan + 7 L-tyrosine + 39 L-leucine + 34 L-lysine + 7 L-phenylalanine + 23 L-valine  (cytoplasm)

20818. YOR267C folding into c
   YOR267C_peptide -> YOR267C_folding  (cytoplasm)

20819. YOR267C Misfolding
   YOR267C_folding -> YOR267C_misfolding  (cytoplasm)

20820. YOR267C Misfolding
   YOR267C_misfolding -> YOR267C_subunit  (cytoplasm)

20821. r_YOR267C_subunit_degradation
   986 H2O + 986 ATP + YOR267C_subunit -> 986 H+ + 986 phosphate + 36 L-glutamate + 16 L-methionine + 43 L-alanine + 45 L-glutamine + 986 ADP + 56 L-aspartate + 28 L-glycine + 31 L-arginine + 67 L-asparagine + 72 L-serine + 19 L-cysteine + 47 L-histidine + 36 L-isoleucine + 40 L-proline + 45 L-threonine + 3 L-tryptophan + 21 L-tyrosine + 42 L-leucine + 56 L-lysine + 20 L-phenylalanine + 37 L-valine  (cytoplasm)

20822. YOR293W folding into c
   YOR293W_peptide -> YOR293W_folding  (cytoplasm)

20823. YOR293W Misfolding
   YOR293W_folding -> YOR293W_misfolding  (cytoplasm)

20824. YOR293W Misfolding
   YOR293W_misfolding -> YOR293W_subunit  (cytoplasm)

20825. r_YOR293W_subunit_degradation
   136 H2O + 136 ATP + YOR293W_subunit -> 136 H+ + 136 phosphate + 10 L-glutamate + 3 L-methionine + 3 L-alanine + 9 L-glutamine + 136 ADP + 3 L-aspartate + 4 L-glycine + 6 L-arginine + 5 L-asparagine + 3 L-serine + 3 L-histidine + 5 L-isoleucine + 5 L-proline + 7 L-threonine + L-tryptophan + 11 L-tyrosine + 9 L-leucine + 9 L-lysine + 3 L-phenylalanine + 7 L-valine  (cytoplasm)

20826. YOR312C folding into c
   YOR312C_peptide -> YOR312C_folding  (cytoplasm)

20827. YOR312C Misfolding
   YOR312C_folding -> YOR312C_misfolding  (cytoplasm)

20828. YOR312C Misfolding
   YOR312C_misfolding -> YOR312C_subunit  (cytoplasm)

20829. r_YOR312C_subunit_degradation
   223 H2O + 223 ATP + YOR312C_subunit -> 223 H+ + 223 phosphate + 10 L-glutamate + 5 L-methionine + 12 L-alanine + 7 L-glutamine + 223 ADP + 5 L-aspartate + 4 L-glycine + 16 L-arginine + 5 L-asparagine + 12 L-serine + 7 L-histidine + 10 L-isoleucine + 7 L-proline + 9 L-threonine + 2 L-tryptophan + 9 L-tyrosine + 9 L-leucine + 19 L-lysine + 10 L-phenylalanine + 15 L-valine  (cytoplasm)

20830. YOR362C folding into c
   YOR362C_peptide -> YOR362C_folding  (cytoplasm)

20831. YOR362C Misfolding
   YOR362C_folding -> YOR362C_misfolding  (cytoplasm)

20832. YOR362C Misfolding
   YOR362C_misfolding -> YOR362C_subunit  (cytoplasm)

20833. r_YOR362C_subunit_degradation
   374 H2O + 374 ATP + YOR362C_subunit -> 374 H+ + 374 phosphate + 22 L-glutamate + 4 L-methionine + 24 L-alanine + 10 L-glutamine + 374 ADP + 23 L-aspartate + 25 L-glycine + 9 L-arginine + 15 L-asparagine + 20 L-serine + 3 L-cysteine + 9 L-histidine + 16 L-isoleucine + 10 L-proline + 13 L-threonine + 2 L-tryptophan + 10 L-tyrosine + 21 L-leucine + 21 L-lysine + 10 L-phenylalanine + 22 L-valine  (cytoplasm)

20834. YOR369C folding into c
   YOR369C_peptide -> YOR369C_folding  (cytoplasm)

20835. YOR369C Misfolding
   YOR369C_folding -> YOR369C_misfolding  (cytoplasm)

20836. YOR369C Misfolding
   YOR369C_misfolding -> YOR369C_subunit  (cytoplasm)

20837. r_YOR369C_subunit_degradation
   185 H2O + 185 ATP + YOR369C_subunit -> 185 H+ + 185 phosphate + 18 L-glutamate + 4 L-methionine + 14 L-alanine + 5 L-glutamine + 185 ADP + 7 L-aspartate + 10 L-glycine + 6 L-arginine + 5 L-asparagine + 7 L-serine + 2 L-histidine + 6 L-isoleucine + 2 L-proline + 8 L-threonine + 2 L-tryptophan + 15 L-leucine + 9 L-lysine + L-phenylalanine + 23 L-valine  (cytoplasm)

20838. YPL012W folding into c
   YPL012W_peptide -> YPL012W_folding  (cytoplasm)

20839. YPL012W Misfolding
   YPL012W_folding -> YPL012W_misfolding  (cytoplasm)

20840. YPL012W Misfolding
   YPL012W_misfolding -> YPL012W_subunit  (cytoplasm)

20841. r_YPL012W_subunit_degradation
   1596 H2O + 1596 ATP + YPL012W_subunit -> 1596 H+ + 1596 phosphate + 84 L-glutamate + 25 L-methionine + 87 L-alanine + 43 L-glutamine + 1596 ADP + 70 L-aspartate + 47 L-glycine + 55 L-arginine + 67 L-asparagine + 117 L-serine + 15 L-cysteine + 19 L-histidine + 88 L-isoleucine + 46 L-proline + 69 L-threonine + 7 L-tryptophan + 31 L-tyrosine + 134 L-leucine + 95 L-lysine + 52 L-phenylalanine + 78 L-valine  (cytoplasm)

20842. YPL079W folding into c
   YPL079W_peptide -> YPL079W_folding  (cytoplasm)

20843. YPL079W Misfolding
   YPL079W_folding -> YPL079W_misfolding  (cytoplasm)

20844. YPL079W Misfolding
   YPL079W_misfolding -> YPL079W_subunit  (cytoplasm)

20845. r_YPL079W_subunit_degradation
   208 H2O + 208 ATP + YPL079W_subunit -> 208 H+ + 208 phosphate + 8 L-glutamate + 6 L-methionine + 11 L-alanine + 9 L-glutamine + 208 ADP + 3 L-aspartate + 12 L-glycine + 14 L-arginine + 7 L-asparagine + 9 L-serine + L-cysteine + 6 L-histidine + 9 L-isoleucine + 6 L-proline + 7 L-threonine + 8 L-tyrosine + 7 L-leucine + 17 L-lysine + 5 L-phenylalanine + 16 L-valine  (cytoplasm)

20846. YPL081W folding into c
   YPL081W_peptide -> YPL081W_folding  (cytoplasm)

20847. YPL081W Misfolding
   YPL081W_folding -> YPL081W_misfolding  (cytoplasm)

20848. YPL081W Misfolding
   YPL081W_misfolding -> YPL081W_subunit  (cytoplasm)

20849. r_YPL081W_subunit_degradation
   256 H2O + 256 ATP + YPL081W_subunit -> 256 H+ + 256 phosphate + 16 L-glutamate + 3 L-methionine + 21 L-alanine + 5 L-glutamine + 256 ADP + 12 L-aspartate + 10 L-glycine + 23 L-arginine + 4 L-asparagine + 12 L-serine + 4 L-histidine + 9 L-isoleucine + 9 L-proline + 7 L-threonine + 6 L-tyrosine + 20 L-leucine + 18 L-lysine + 7 L-phenylalanine + 12 L-valine  (cytoplasm)

20850. YPL090C folding into c
   YPL090C_peptide -> YPL090C_folding  (cytoplasm)

20851. YPL090C Misfolding
   YPL090C_folding -> YPL090C_misfolding  (cytoplasm)

20852. YPL090C Misfolding
   YPL090C_misfolding -> YPL090C_subunit  (cytoplasm)

20853. r_YPL090C_subunit_degradation
   306 H2O + 306 ATP + YPL090C_subunit -> 306 H+ + 306 phosphate + 17 L-glutamate + 3 L-methionine + 18 L-alanine + 12 L-glutamine + 306 ADP + 12 L-aspartate + 17 L-glycine + 28 L-arginine + 7 L-asparagine + 9 L-serine + L-cysteine + 2 L-histidine + 12 L-isoleucine + 9 L-proline + 10 L-threonine + 5 L-tyrosine + 20 L-leucine + 28 L-lysine + 9 L-phenylalanine + 18 L-valine  (cytoplasm)

20854. YPL131W folding into c
   YPL131W_peptide -> YPL131W_folding  (cytoplasm)

20855. YPL131W Misfolding
   YPL131W_folding -> YPL131W_misfolding  (cytoplasm)

20856. YPL131W Misfolding
   YPL131W_misfolding -> YPL131W_subunit  (cytoplasm)

20857. r_YPL131W_subunit_degradation
   386 H2O + 386 ATP + YPL131W_subunit -> 386 H+ + 386 phosphate + 27 L-glutamate + 3 L-methionine + 32 L-alanine + 12 L-glutamine + 386 ADP + 19 L-aspartate + 20 L-glycine + 22 L-arginine + 4 L-asparagine + 16 L-serine + L-cysteine + 6 L-histidine + 14 L-isoleucine + 10 L-proline + 21 L-threonine + 2 L-tryptophan + 17 L-tyrosine + 23 L-leucine + 22 L-lysine + 14 L-phenylalanine + 13 L-valine  (cytoplasm)

20858. YPL143W folding into c
   YPL143W_peptide -> YPL143W_folding  (cytoplasm)

20859. YPL143W Misfolding
   YPL143W_folding -> YPL143W_misfolding  (cytoplasm)

20860. YPL143W Misfolding
   YPL143W_misfolding -> YPL143W_subunit  (cytoplasm)

20861. r_YPL143W_subunit_degradation
   139 H2O + 139 ATP + YPL143W_subunit -> 139 H+ + 139 phosphate + 3 L-glutamate + 3 L-methionine + 8 L-alanine + 3 L-glutamine + 139 ADP + L-aspartate + 8 L-glycine + 11 L-arginine + 7 L-asparagine + 9 L-serine + 3 L-histidine + 6 L-isoleucine + 4 L-proline + 5 L-threonine + L-tryptophan + 6 L-tyrosine + 6 L-leucine + 9 L-lysine + 4 L-phenylalanine + 11 L-valine  (cytoplasm)

20862. YPL169C folding into c
   YPL169C_peptide -> YPL169C_folding  (cytoplasm)

20863. YPL169C Misfolding
   YPL169C_folding -> YPL169C_misfolding  (cytoplasm)

20864. YPL169C Misfolding
   YPL169C_misfolding -> YPL169C_subunit  (cytoplasm)

20865. r_YPL169C_subunit_degradation
   778 H2O + 778 ATP + YPL169C_subunit -> 778 H+ + 778 phosphate + 28 L-glutamate + 22 L-methionine + 35 L-alanine + 42 L-glutamine + 778 ADP + 21 L-aspartate + 26 L-glycine + 22 L-arginine + 53 L-asparagine + 59 L-serine + L-cysteine + 8 L-histidine + 34 L-isoleucine + 33 L-proline + 35 L-threonine + 7 L-tryptophan + 16 L-tyrosine + 58 L-leucine + 36 L-lysine + 28 L-phenylalanine + 36 L-valine  (cytoplasm)

20866. YPL198W folding into c
   YPL198W_peptide -> YPL198W_folding  (cytoplasm)

20867. YPL198W Misfolding
   YPL198W_folding -> YPL198W_misfolding  (cytoplasm)

20868. YPL198W Misfolding
   YPL198W_misfolding -> YPL198W_subunit  (cytoplasm)

20869. r_YPL198W_subunit_degradation
   317 H2O + 317 ATP + YPL198W_subunit -> 317 H+ + 317 phosphate + 16 L-glutamate + 3 L-methionine + 23 L-alanine + 12 L-glutamine + 317 ADP + 4 L-aspartate + 15 L-glycine + 15 L-arginine + 14 L-asparagine + 11 L-serine + 4 L-histidine + 22 L-isoleucine + 11 L-proline + 11 L-threonine + 2 L-tryptophan + 10 L-tyrosine + 20 L-leucine + 29 L-lysine + 10 L-phenylalanine + 13 L-valine  (cytoplasm)

20870. YPL211W folding into c
   YPL211W_peptide -> YPL211W_folding  (cytoplasm)

20871. YPL211W Misfolding
   YPL211W_folding -> YPL211W_misfolding  (cytoplasm)

20872. YPL211W Misfolding
   YPL211W_misfolding -> YPL211W_subunit  (cytoplasm)

20873. r_YPL211W_subunit_degradation
   235 H2O + 235 ATP + YPL211W_subunit -> 235 H+ + 235 phosphate + 10 L-glutamate + 7 L-methionine + 12 L-alanine + 4 L-glutamine + 235 ADP + 9 L-aspartate + 13 L-glycine + 9 L-arginine + 7 L-asparagine + 9 L-serine + L-cysteine + 7 L-histidine + 10 L-isoleucine + 8 L-proline + 11 L-threonine + L-tryptophan + 6 L-tyrosine + 17 L-leucine + 15 L-lysine + 10 L-phenylalanine + 16 L-valine  (cytoplasm)

20874. YPL217C folding into c
   YPL217C_peptide -> YPL217C_folding  (cytoplasm)

20875. YPL217C Misfolding
   YPL217C_folding -> YPL217C_misfolding  (cytoplasm)

20876. YPL217C Misfolding
   YPL217C_misfolding -> YPL217C_subunit  (cytoplasm)

20877. r_YPL217C_subunit_degradation
   1537 H2O + 1537 ATP + YPL217C_subunit -> 1537 H+ + 1537 phosphate + 118 L-glutamate + 34 L-methionine + 69 L-alanine + 41 L-glutamine + 1537 ADP + 88 L-aspartate + 75 L-glycine + 75 L-arginine + 51 L-asparagine + 62 L-serine + 6 L-cysteine + 23 L-histidine + 63 L-isoleucine + 54 L-proline + 66 L-threonine + 11 L-tryptophan + 29 L-tyrosine + 82 L-leucine + 123 L-lysine + 53 L-phenylalanine + 61 L-valine  (cytoplasm)

20878. YPL220W folding into c
   YPL220W_peptide -> YPL220W_folding  (cytoplasm)

20879. YPL220W Misfolding
   YPL220W_folding -> YPL220W_misfolding  (cytoplasm)

20880. YPL220W Misfolding
   YPL220W_misfolding -> YPL220W_subunit  (cytoplasm)

20881. r_YPL220W_subunit_degradation
   282 H2O + 282 ATP + YPL220W_subunit -> 282 H+ + 282 phosphate + 9 L-glutamate + 7 L-methionine + 9 L-alanine + 8 L-glutamine + 282 ADP + 12 L-aspartate + 10 L-glycine + 9 L-arginine + 14 L-asparagine + 19 L-serine + 4 L-cysteine + 2 L-histidine + 8 L-isoleucine + 9 L-proline + 6 L-threonine + L-tryptophan + 5 L-tyrosine + 25 L-leucine + 28 L-lysine + 10 L-phenylalanine + 23 L-valine  (cytoplasm)

20882. YPL249C_A folding into c
   YPL249C_A_peptide -> YPL249C_A_folding  (cytoplasm)

20883. YPL249C_A Misfolding
   YPL249C_A_folding -> YPL249C_A_misfolding  (cytoplasm)

20884. YPL249C_A Misfolding
   YPL249C_A_misfolding -> YPL249C_A_subunit  (cytoplasm)

20885. r_YPL249C_A_subunit_degradation
   130 H2O + 130 ATP + YPL249C_A_subunit -> 130 H+ + 130 phosphate + 5 L-glutamate + 4 L-methionine + 12 L-alanine + L-glutamine + 130 ADP + L-aspartate + 7 L-glycine + 12 L-arginine + 5 L-asparagine + 7 L-serine + L-histidine + 8 L-isoleucine + 3 L-proline + 5 L-threonine + 2 L-tyrosine + 6 L-leucine + 14 L-lysine + 2 L-phenylalanine + 6 L-valine  (cytoplasm)

20886. YPR016C folding into c
   YPR016C_peptide -> YPR016C_folding  (cytoplasm)

20887. YPR016C Misfolding
   YPR016C_folding -> YPR016C_misfolding  (cytoplasm)

20888. YPR016C Misfolding
   YPR016C_misfolding -> YPR016C_subunit  (cytoplasm)

20889. r_YPR016C_subunit_degradation
   318 H2O + 318 ATP + YPR016C_subunit -> 318 H+ + 318 phosphate + 18 L-glutamate + 4 L-methionine + 14 L-alanine + 13 L-glutamine + 318 ADP + 12 L-aspartate + 20 L-glycine + 13 L-arginine + 13 L-asparagine + 22 L-serine + 4 L-cysteine + 4 L-histidine + 16 L-isoleucine + 8 L-proline + 20 L-threonine + 6 L-tyrosine + 26 L-leucine + 2 L-lysine + 6 L-phenylalanine + 25 L-valine  (cytoplasm)

20890. YPR043W folding into c
   YPR043W_peptide -> YPR043W_folding  (cytoplasm)

20891. YPR043W Misfolding
   YPR043W_folding -> YPR043W_misfolding  (cytoplasm)

20892. YPR043W Misfolding
   YPR043W_misfolding -> YPR043W_subunit  (cytoplasm)

20893. r_YPR043W_subunit_degradation
   119 H2O + 119 ATP + YPR043W_subunit -> 119 H+ + 119 phosphate + 3 L-glutamate + 3 L-methionine + 11 L-alanine + 3 L-glutamine + 119 ADP + L-aspartate + 9 L-glycine + 10 L-arginine + 6 L-serine + 5 L-cysteine + L-histidine + 4 L-isoleucine + 9 L-threonine + L-tryptophan + 4 L-tyrosine + 3 L-leucine + 11 L-lysine + L-phenylalanine + 8 L-valine  (cytoplasm)

20894. YPR102C folding into c
   YPR102C_peptide -> YPR102C_folding  (cytoplasm)

20895. YPR102C Misfolding
   YPR102C_folding -> YPR102C_misfolding  (cytoplasm)

20896. YPR102C Misfolding
   YPR102C_misfolding -> YPR102C_subunit  (cytoplasm)

20897. r_YPR102C_subunit_degradation
   226 H2O + 226 ATP + YPR102C_subunit -> 226 H+ + 226 phosphate + 10 L-glutamate + 5 L-methionine + 9 L-alanine + 6 L-glutamine + 226 ADP + 11 L-aspartate + 15 L-glycine + 16 L-arginine + 7 L-asparagine + 10 L-serine + L-cysteine + 3 L-histidine + 10 L-isoleucine + 5 L-proline + 11 L-threonine + L-tryptophan + 5 L-tyrosine + 11 L-leucine + 17 L-lysine + 7 L-phenylalanine + 15 L-valine  (cytoplasm)

20898. YPR103W folding into c
   YPR103W_peptide -> YPR103W_folding  (cytoplasm)

20899. YPR103W Misfolding
   YPR103W_folding -> YPR103W_misfolding  (cytoplasm)

20900. YPR103W Misfolding
   YPR103W_misfolding -> YPR103W_subunit  (cytoplasm)

20901. r_YPR103W_subunit_degradation
   373 H2O + 373 ATP + YPR103W_subunit -> 373 H+ + 373 phosphate + 15 L-glutamate + 5 L-methionine + 25 L-alanine + 13 L-glutamine + 373 ADP + 17 L-aspartate + 27 L-glycine + 13 L-arginine + 12 L-asparagine + 22 L-serine + 5 L-cysteine + 7 L-histidine + 16 L-isoleucine + 8 L-proline + 16 L-threonine + 6 L-tryptophan + 12 L-tyrosine + 23 L-leucine + 14 L-lysine + 12 L-phenylalanine + 20 L-valine  (cytoplasm)

20902. YPR108W folding into c
   YPR108W_peptide -> YPR108W_folding  (cytoplasm)

20903. YPR108W Misfolding
   YPR108W_folding -> YPR108W_misfolding  (cytoplasm)

20904. YPR108W Misfolding
   YPR108W_misfolding -> YPR108W_subunit  (cytoplasm)

20905. r_YPR108W_subunit_degradation
   557 H2O + 557 ATP + YPR108W_subunit -> 557 H+ + 557 phosphate + 42 L-glutamate + 7 L-methionine + 32 L-alanine + 16 L-glutamine + 557 ADP + 24 L-aspartate + 18 L-glycine + 16 L-arginine + 23 L-asparagine + 33 L-serine + 5 L-cysteine + 4 L-histidine + 22 L-isoleucine + 8 L-proline + 21 L-threonine + 3 L-tryptophan + 26 L-tyrosine + 50 L-leucine + 38 L-lysine + 14 L-phenylalanine + 28 L-valine  (cytoplasm)

20906. YPR132W folding into c
   YPR132W_peptide -> YPR132W_folding  (cytoplasm)

20907. YPR132W Misfolding
   YPR132W_folding -> YPR132W_misfolding  (cytoplasm)

20908. YPR132W Misfolding
   YPR132W_misfolding -> YPR132W_subunit  (cytoplasm)

20909. r_YPR132W_subunit_degradation
   188 H2O + 188 ATP + YPR132W_subunit -> 188 H+ + 188 phosphate + 7 L-glutamate + 2 L-methionine + 9 L-alanine + 2 L-glutamine + 188 ADP + 4 L-aspartate + 16 L-glycine + 12 L-arginine + 10 L-asparagine + 10 L-serine + 2 L-cysteine + 2 L-histidine + 5 L-isoleucine + 6 L-proline + 2 L-threonine + 2 L-tryptophan + L-tyrosine + 13 L-leucine + 22 L-lysine + 6 L-phenylalanine + 13 L-valine  (cytoplasm)

20910. r_YAL025C_peptide_translation
   1230 H2O + 615 ATP + 615 GTP + 21 Ala-tRNA(Ala) + 20 Arg-tRNA(Arg) + 14 Asn-tRNA(Asn) + 22 Asp-tRNA(Asp) + 6 Cys-tRNA(Cys) + 14 Gln-tRNA(Gln) + 45 Glu-tRNA(Glu) + 11 Gly-tRNA(Gly) + 7 His-tRNA(His) + 10 Ile-tRNA(Ile) + 18 Leu-tRNA(Leu) + 32 Lys-tRNA(Lys) + 7 Met-tRNA(Met) + 5 Phe-tRNA(Phe) + 7 Pro-tRNA(Pro) + 23 Ser-tRNA(Ser) + 11 Thr-tRNA(Thr) + 6 Trp-tRNA(Trp) + 10 Tyr-tRNA(Tyr) + 18 Val-tRNA(Val) -> 1230 H+ + 1230 phosphate + 615 ADP + 615 GDP + 21 tRNA(Ala) + 20 tRNA(Arg) + 14 tRNA(Asn) + 22 tRNA(Asp) + 6 tRNA(Cys) + 14 tRNA(Gln) + 45 tRNA(Glu) + 11 tRNA(Gly) + 7 tRNA(His) + 10 tRNA(Ile) + 18 tRNA(Leu) + 32 tRNA(Lys) + 7 tRNA(Met) + 5 tRNA(Phe) + 7 tRNA(Pro) + 23 tRNA(Ser) + 11 tRNA(Thr) + 6 tRNA(Trp) + 10 tRNA(Tyr) + 18 tRNA(Val) + YAL025C_peptide  (cytoplasm)

20911. r_YBL004W_peptide_translation
   9978 H2O + 4989 ATP + 4989 GTP + 115 Ala-tRNA(Ala) + 121 Arg-tRNA(Arg) + 138 Asn-tRNA(Asn) + 139 Asp-tRNA(Asp) + 19 Cys-tRNA(Cys) + 84 Gln-tRNA(Gln) + 173 Glu-tRNA(Glu) + 71 Gly-tRNA(Gly) + 55 His-tRNA(His) + 189 Ile-tRNA(Ile) + 331 Leu-tRNA(Leu) + 179 Lys-tRNA(Lys) + 53 Met-tRNA(Met) + 132 Phe-tRNA(Phe) + 70 Pro-tRNA(Pro) + 232 Ser-tRNA(Ser) + 137 Thr-tRNA(Thr) + 22 Trp-tRNA(Trp) + 92 Tyr-tRNA(Tyr) + 142 Val-tRNA(Val) -> 9978 H+ + 9978 phosphate + 4989 ADP + 4989 GDP + 115 tRNA(Ala) + 121 tRNA(Arg) + 138 tRNA(Asn) + 139 tRNA(Asp) + 19 tRNA(Cys) + 84 tRNA(Gln) + 173 tRNA(Glu) + 71 tRNA(Gly) + 55 tRNA(His) + 189 tRNA(Ile) + 331 tRNA(Leu) + 179 tRNA(Lys) + 53 tRNA(Met) + 132 tRNA(Phe) + 70 tRNA(Pro) + 232 tRNA(Ser) + 137 tRNA(Thr) + 22 tRNA(Trp) + 92 tRNA(Tyr) + 142 tRNA(Val) + YBL004W_peptide  (cytoplasm)

20912. r_YBL027W_peptide_translation
   762 H2O + 381 ATP + 381 GTP + 26 Ala-tRNA(Ala) + 28 Arg-tRNA(Arg) + 8 Asn-tRNA(Asn) + 7 Asp-tRNA(Asp) + 7 Gln-tRNA(Gln) + 12 Glu-tRNA(Glu) + 9 Gly-tRNA(Gly) + 7 His-tRNA(His) + 7 Ile-tRNA(Ile) + 16 Leu-tRNA(Leu) + 23 Lys-tRNA(Lys) + 2 Met-tRNA(Met) + Phe-tRNA(Phe) + 2 Pro-tRNA(Pro) + 9 Ser-tRNA(Ser) + 6 Thr-tRNA(Thr) + 2 Trp-tRNA(Trp) + 4 Tyr-tRNA(Tyr) + 14 Val-tRNA(Val) -> 762 H+ + 762 phosphate + 381 ADP + 381 GDP + 26 tRNA(Ala) + 28 tRNA(Arg) + 8 tRNA(Asn) + 7 tRNA(Asp) + 7 tRNA(Gln) + 12 tRNA(Glu) + 9 tRNA(Gly) + 7 tRNA(His) + 7 tRNA(Ile) + 16 tRNA(Leu) + 23 tRNA(Lys) + 2 tRNA(Met) + tRNA(Phe) + 2 tRNA(Pro) + 9 tRNA(Ser) + 6 tRNA(Thr) + 2 tRNA(Trp) + 4 tRNA(Tyr) + 14 tRNA(Val) + YBL027W_peptide  (cytoplasm)

20913. r_YBL041W_peptide_translation
   970 H2O + 485 ATP + 485 GTP + 19 Ala-tRNA(Ala) + 11 Arg-tRNA(Arg) + 15 Asn-tRNA(Asn) + 18 Asp-tRNA(Asp) + 2 Cys-tRNA(Cys) + 6 Gln-tRNA(Gln) + 15 Glu-tRNA(Glu) + 21 Gly-tRNA(Gly) + 6 His-tRNA(His) + 16 Ile-tRNA(Ile) + 15 Leu-tRNA(Leu) + 17 Lys-tRNA(Lys) + 4 Met-tRNA(Met) + 13 Phe-tRNA(Phe) + 8 Pro-tRNA(Pro) + 16 Ser-tRNA(Ser) + 10 Thr-tRNA(Thr) + Trp-tRNA(Trp) + 13 Tyr-tRNA(Tyr) + 16 Val-tRNA(Val) -> 970 H+ + 970 phosphate + 485 ADP + 485 GDP + 19 tRNA(Ala) + 11 tRNA(Arg) + 15 tRNA(Asn) + 18 tRNA(Asp) + 2 tRNA(Cys) + 6 tRNA(Gln) + 15 tRNA(Glu) + 21 tRNA(Gly) + 6 tRNA(His) + 16 tRNA(Ile) + 15 tRNA(Leu) + 17 tRNA(Lys) + 4 tRNA(Met) + 13 tRNA(Phe) + 8 tRNA(Pro) + 16 tRNA(Ser) + 10 tRNA(Thr) + tRNA(Trp) + 13 tRNA(Tyr) + 16 tRNA(Val) + YBL041W_peptide  (cytoplasm)

20914. r_YBL072C_peptide_translation
   806 H2O + 403 ATP + 403 GTP + 23 Ala-tRNA(Ala) + 22 Arg-tRNA(Arg) + 8 Asn-tRNA(Asn) + 3 Asp-tRNA(Asp) + 2 Cys-tRNA(Cys) + 7 Gln-tRNA(Gln) + 14 Glu-tRNA(Glu) + 16 Gly-tRNA(Gly) + 4 His-tRNA(His) + 11 Ile-tRNA(Ile) + 10 Leu-tRNA(Leu) + 22 Lys-tRNA(Lys) + 2 Met-tRNA(Met) + 7 Phe-tRNA(Phe) + 4 Pro-tRNA(Pro) + 17 Ser-tRNA(Ser) + 12 Thr-tRNA(Thr) + 3 Trp-tRNA(Trp) + 6 Tyr-tRNA(Tyr) + 8 Val-tRNA(Val) -> 806 H+ + 806 phosphate + 403 ADP + 403 GDP + 23 tRNA(Ala) + 22 tRNA(Arg) + 8 tRNA(Asn) + 3 tRNA(Asp) + 2 tRNA(Cys) + 7 tRNA(Gln) + 14 tRNA(Glu) + 16 tRNA(Gly) + 4 tRNA(His) + 11 tRNA(Ile) + 10 tRNA(Leu) + 22 tRNA(Lys) + 2 tRNA(Met) + 7 tRNA(Phe) + 4 tRNA(Pro) + 17 tRNA(Ser) + 12 tRNA(Thr) + 3 tRNA(Trp) + 6 tRNA(Tyr) + 8 tRNA(Val) + YBL072C_peptide  (cytoplasm)

20915. r_YBL087C_peptide_translation
   554 H2O + 277 ATP + 277 GTP + 15 Ala-tRNA(Ala) + 10 Arg-tRNA(Arg) + 8 Asn-tRNA(Asn) + 5 Asp-tRNA(Asp) + 2 Cys-tRNA(Cys) + 2 Gln-tRNA(Gln) + 4 Glu-tRNA(Glu) + 17 Gly-tRNA(Gly) + 7 Ile-tRNA(Ile) + 9 Leu-tRNA(Leu) + 11 Lys-tRNA(Lys) + 7 Met-tRNA(Met) + 3 Phe-tRNA(Phe) + 7 Pro-tRNA(Pro) + 10 Ser-tRNA(Ser) + 3 Thr-tRNA(Thr) + 2 Trp-tRNA(Trp) + 2 Tyr-tRNA(Tyr) + 14 Val-tRNA(Val) -> 554 H+ + 554 phosphate + 277 ADP + 277 GDP + 15 tRNA(Ala) + 10 tRNA(Arg) + 8 tRNA(Asn) + 5 tRNA(Asp) + 2 tRNA(Cys) + 2 tRNA(Gln) + 4 tRNA(Glu) + 17 tRNA(Gly) + 7 tRNA(Ile) + 9 tRNA(Leu) + 11 tRNA(Lys) + 7 tRNA(Met) + 3 tRNA(Phe) + 7 tRNA(Pro) + 10 tRNA(Ser) + 3 tRNA(Thr) + 2 tRNA(Trp) + 2 tRNA(Tyr) + 14 tRNA(Val) + YBL087C_peptide  (cytoplasm)

20916. r_YBL092W_peptide_translation
   526 H2O + 263 ATP + 263 GTP + 12 Ala-tRNA(Ala) + 11 Arg-tRNA(Arg) + 7 Asn-tRNA(Asn) + 3 Asp-tRNA(Asp) + 2 Gln-tRNA(Gln) + 4 Glu-tRNA(Glu) + 7 Gly-tRNA(Gly) + 8 His-tRNA(His) + 8 Ile-tRNA(Ile) + 9 Leu-tRNA(Leu) + 19 Lys-tRNA(Lys) + 3 Met-tRNA(Met) + 4 Phe-tRNA(Phe) + 5 Pro-tRNA(Pro) + 8 Ser-tRNA(Ser) + 8 Thr-tRNA(Thr) + Trp-tRNA(Trp) + 3 Tyr-tRNA(Tyr) + 9 Val-tRNA(Val) -> 526 H+ + 526 phosphate + 263 ADP + 263 GDP + 12 tRNA(Ala) + 11 tRNA(Arg) + 7 tRNA(Asn) + 3 tRNA(Asp) + 2 tRNA(Gln) + 4 tRNA(Glu) + 7 tRNA(Gly) + 8 tRNA(His) + 8 tRNA(Ile) + 9 tRNA(Leu) + 19 tRNA(Lys) + 3 tRNA(Met) + 4 tRNA(Phe) + 5 tRNA(Pro) + 8 tRNA(Ser) + 8 tRNA(Thr) + tRNA(Trp) + 3 tRNA(Tyr) + 9 tRNA(Val) + YBL092W_peptide  (cytoplasm)

20917. r_YBR031W_peptide_translation
   1454 H2O + 727 ATP + 727 GTP + 45 Ala-tRNA(Ala) + 25 Arg-tRNA(Arg) + 16 Asn-tRNA(Asn) + 7 Asp-tRNA(Asp) + Cys-tRNA(Cys) + 12 Gln-tRNA(Gln) + 16 Glu-tRNA(Glu) + 28 Gly-tRNA(Gly) + 10 His-tRNA(His) + 15 Ile-tRNA(Ile) + 28 Leu-tRNA(Leu) + 32 Lys-tRNA(Lys) + 4 Met-tRNA(Met) + 8 Phe-tRNA(Phe) + 17 Pro-tRNA(Pro) + 25 Ser-tRNA(Ser) + 28 Thr-tRNA(Thr) + 6 Trp-tRNA(Trp) + 6 Tyr-tRNA(Tyr) + 34 Val-tRNA(Val) -> 1454 H+ + 1454 phosphate + 727 ADP + 727 GDP + 45 tRNA(Ala) + 25 tRNA(Arg) + 16 tRNA(Asn) + 7 tRNA(Asp) + tRNA(Cys) + 12 tRNA(Gln) + 16 tRNA(Glu) + 28 tRNA(Gly) + 10 tRNA(His) + 15 tRNA(Ile) + 28 tRNA(Leu) + 32 tRNA(Lys) + 4 tRNA(Met) + 8 tRNA(Phe) + 17 tRNA(Pro) + 25 tRNA(Ser) + 28 tRNA(Thr) + 6 tRNA(Trp) + 6 tRNA(Tyr) + 34 tRNA(Val) + YBR031W_peptide  (cytoplasm)

20918. r_YBR048W_peptide_translation
   630 H2O + 315 ATP + 315 GTP + 10 Ala-tRNA(Ala) + 12 Arg-tRNA(Arg) + 7 Asn-tRNA(Asn) + 2 Asp-tRNA(Asp) + 2 Cys-tRNA(Cys) + 6 Gln-tRNA(Gln) + 4 Glu-tRNA(Glu) + 9 Gly-tRNA(Gly) + 5 His-tRNA(His) + 10 Ile-tRNA(Ile) + 5 Leu-tRNA(Leu) + 20 Lys-tRNA(Lys) + 3 Met-tRNA(Met) + 8 Phe-tRNA(Phe) + 8 Pro-tRNA(Pro) + 9 Ser-tRNA(Ser) + 13 Thr-tRNA(Thr) + Trp-tRNA(Trp) + 6 Tyr-tRNA(Tyr) + 17 Val-tRNA(Val) -> 630 H+ + 630 phosphate + 315 ADP + 315 GDP + 10 tRNA(Ala) + 12 tRNA(Arg) + 7 tRNA(Asn) + 2 tRNA(Asp) + 2 tRNA(Cys) + 6 tRNA(Gln) + 4 tRNA(Glu) + 9 tRNA(Gly) + 5 tRNA(His) + 10 tRNA(Ile) + 5 tRNA(Leu) + 20 tRNA(Lys) + 3 tRNA(Met) + 8 tRNA(Phe) + 8 tRNA(Pro) + 9 tRNA(Ser) + 13 tRNA(Thr) + tRNA(Trp) + 6 tRNA(Tyr) + 17 tRNA(Val) + YBR048W_peptide  (cytoplasm)

20919. r_YBR082C_peptide_translation
   598 H2O + 299 ATP + 299 GTP + 12 Ala-tRNA(Ala) + 4 Arg-tRNA(Arg) + 5 Asn-tRNA(Asn) + 12 Asp-tRNA(Asp) + 3 Cys-tRNA(Cys) + 2 Gln-tRNA(Gln) + 5 Glu-tRNA(Glu) + 6 Gly-tRNA(Gly) + 4 His-tRNA(His) + 11 Ile-tRNA(Ile) + 13 Leu-tRNA(Leu) + 11 Lys-tRNA(Lys) + 3 Met-tRNA(Met) + 5 Phe-tRNA(Phe) + 15 Pro-tRNA(Pro) + 14 Ser-tRNA(Ser) + 9 Thr-tRNA(Thr) + 3 Trp-tRNA(Trp) + 7 Tyr-tRNA(Tyr) + 5 Val-tRNA(Val) -> 598 H+ + 598 phosphate + 299 ADP + 299 GDP + 12 tRNA(Ala) + 4 tRNA(Arg) + 5 tRNA(Asn) + 12 tRNA(Asp) + 3 tRNA(Cys) + 2 tRNA(Gln) + 5 tRNA(Glu) + 6 tRNA(Gly) + 4 tRNA(His) + 11 tRNA(Ile) + 13 tRNA(Leu) + 11 tRNA(Lys) + 3 tRNA(Met) + 5 tRNA(Phe) + 15 tRNA(Pro) + 14 tRNA(Ser) + 9 tRNA(Thr) + 3 tRNA(Trp) + 7 tRNA(Tyr) + 5 tRNA(Val) + YBR082C_peptide  (cytoplasm)

20920. r_YBR084C_A_peptide_translation
   762 H2O + 381 ATP + 381 GTP + 26 Ala-tRNA(Ala) + 28 Arg-tRNA(Arg) + 8 Asn-tRNA(Asn) + 7 Asp-tRNA(Asp) + 7 Gln-tRNA(Gln) + 12 Glu-tRNA(Glu) + 9 Gly-tRNA(Gly) + 7 His-tRNA(His) + 7 Ile-tRNA(Ile) + 16 Leu-tRNA(Leu) + 23 Lys-tRNA(Lys) + 2 Met-tRNA(Met) + Phe-tRNA(Phe) + 2 Pro-tRNA(Pro) + 9 Ser-tRNA(Ser) + 6 Thr-tRNA(Thr) + 2 Trp-tRNA(Trp) + 4 Tyr-tRNA(Tyr) + 14 Val-tRNA(Val) -> 762 H+ + 762 phosphate + 381 ADP + 381 GDP + 26 tRNA(Ala) + 28 tRNA(Arg) + 8 tRNA(Asn) + 7 tRNA(Asp) + 7 tRNA(Gln) + 12 tRNA(Glu) + 9 tRNA(Gly) + 7 tRNA(His) + 7 tRNA(Ile) + 16 tRNA(Leu) + 23 tRNA(Lys) + 2 tRNA(Met) + tRNA(Phe) + 2 tRNA(Pro) + 9 tRNA(Ser) + 6 tRNA(Thr) + 2 tRNA(Trp) + 4 tRNA(Tyr) + 14 tRNA(Val) + YBR084C_A_peptide  (cytoplasm)

20921. r_YBR142W_peptide_translation
   3098 H2O + 1549 ATP + 1549 GTP + 31 Ala-tRNA(Ala) + 35 Arg-tRNA(Arg) + 47 Asn-tRNA(Asn) + 60 Asp-tRNA(Asp) + 5 Cys-tRNA(Cys) + 32 Gln-tRNA(Gln) + 51 Glu-tRNA(Glu) + 36 Gly-tRNA(Gly) + 15 His-tRNA(His) + 57 Ile-tRNA(Ile) + 81 Leu-tRNA(Leu) + 81 Lys-tRNA(Lys) + 12 Met-tRNA(Met) + 23 Phe-tRNA(Phe) + 30 Pro-tRNA(Pro) + 74 Ser-tRNA(Ser) + 42 Thr-tRNA(Thr) + 5 Trp-tRNA(Trp) + 12 Tyr-tRNA(Tyr) + 45 Val-tRNA(Val) -> 3098 H+ + 3098 phosphate + 1549 ADP + 1549 GDP + 31 tRNA(Ala) + 35 tRNA(Arg) + 47 tRNA(Asn) + 60 tRNA(Asp) + 5 tRNA(Cys) + 32 tRNA(Gln) + 51 tRNA(Glu) + 36 tRNA(Gly) + 15 tRNA(His) + 57 tRNA(Ile) + 81 tRNA(Leu) + 81 tRNA(Lys) + 12 tRNA(Met) + 23 tRNA(Phe) + 30 tRNA(Pro) + 74 tRNA(Ser) + 42 tRNA(Thr) + 5 tRNA(Trp) + 12 tRNA(Tyr) + 45 tRNA(Val) + YBR142W_peptide  (cytoplasm)

20922. r_YBR181C_peptide_translation
   950 H2O + 475 ATP + 475 GTP + 18 Ala-tRNA(Ala) + 28 Arg-tRNA(Arg) + 7 Asn-tRNA(Asn) + 12 Asp-tRNA(Asp) + Cys-tRNA(Cys) + 12 Gln-tRNA(Gln) + 17 Glu-tRNA(Glu) + 17 Gly-tRNA(Gly) + 2 His-tRNA(His) + 12 Ile-tRNA(Ile) + 20 Leu-tRNA(Leu) + 28 Lys-tRNA(Lys) + 3 Met-tRNA(Met) + 9 Phe-tRNA(Phe) + 9 Pro-tRNA(Pro) + 9 Ser-tRNA(Ser) + 10 Thr-tRNA(Thr) + 5 Tyr-tRNA(Tyr) + 18 Val-tRNA(Val) -> 950 H+ + 950 phosphate + 475 ADP + 475 GDP + 18 tRNA(Ala) + 28 tRNA(Arg) + 7 tRNA(Asn) + 12 tRNA(Asp) + tRNA(Cys) + 12 tRNA(Gln) + 17 tRNA(Glu) + 17 tRNA(Gly) + 2 tRNA(His) + 12 tRNA(Ile) + 20 tRNA(Leu) + 28 tRNA(Lys) + 3 tRNA(Met) + 9 tRNA(Phe) + 9 tRNA(Pro) + 9 tRNA(Ser) + 10 tRNA(Thr) + 5 tRNA(Tyr) + 18 tRNA(Val) + YBR181C_peptide  (cytoplasm)

20923. r_YBR189W_peptide_translation
   786 H2O + 393 ATP + 393 GTP + 20 Ala-tRNA(Ala) + 24 Arg-tRNA(Arg) + 4 Asn-tRNA(Asn) + 10 Asp-tRNA(Asp) + 5 Gln-tRNA(Gln) + 17 Glu-tRNA(Glu) + 10 Gly-tRNA(Gly) + 4 His-tRNA(His) + 9 Ile-tRNA(Ile) + 20 Leu-tRNA(Leu) + 17 Lys-tRNA(Lys) + 3 Met-tRNA(Met) + 7 Phe-tRNA(Phe) + 9 Pro-tRNA(Pro) + 12 Ser-tRNA(Ser) + 7 Thr-tRNA(Thr) + 6 Tyr-tRNA(Tyr) + 12 Val-tRNA(Val) -> 786 H+ + 786 phosphate + 393 ADP + 393 GDP + 20 tRNA(Ala) + 24 tRNA(Arg) + 4 tRNA(Asn) + 10 tRNA(Asp) + 5 tRNA(Gln) + 17 tRNA(Glu) + 10 tRNA(Gly) + 4 tRNA(His) + 9 tRNA(Ile) + 20 tRNA(Leu) + 17 tRNA(Lys) + 3 tRNA(Met) + 7 tRNA(Phe) + 9 tRNA(Pro) + 12 tRNA(Ser) + 7 tRNA(Thr) + 6 tRNA(Tyr) + 12 tRNA(Val) + YBR189W_peptide  (cytoplasm)

20924. r_YBR191W_peptide_translation
   646 H2O + 323 ATP + 323 GTP + 11 Ala-tRNA(Ala) + 14 Arg-tRNA(Arg) + 7 Asn-tRNA(Asn) + 3 Asp-tRNA(Asp) + Cys-tRNA(Cys) + 9 Gln-tRNA(Gln) + 8 Glu-tRNA(Glu) + 12 Gly-tRNA(Gly) + 6 His-tRNA(His) + 8 Ile-tRNA(Ile) + 8 Leu-tRNA(Leu) + 17 Lys-tRNA(Lys) + 5 Met-tRNA(Met) + 5 Phe-tRNA(Phe) + 6 Pro-tRNA(Pro) + 9 Ser-tRNA(Ser) + 7 Thr-tRNA(Thr) + 8 Tyr-tRNA(Tyr) + 17 Val-tRNA(Val) -> 646 H+ + 646 phosphate + 323 ADP + 323 GDP + 11 tRNA(Ala) + 14 tRNA(Arg) + 7 tRNA(Asn) + 3 tRNA(Asp) + tRNA(Cys) + 9 tRNA(Gln) + 8 tRNA(Glu) + 12 tRNA(Gly) + 6 tRNA(His) + 8 tRNA(Ile) + 8 tRNA(Leu) + 17 tRNA(Lys) + 5 tRNA(Met) + 5 tRNA(Phe) + 6 tRNA(Pro) + 9 tRNA(Ser) + 7 tRNA(Thr) + 8 tRNA(Tyr) + 17 tRNA(Val) + YBR191W_peptide  (cytoplasm)

20925. r_YBR247C_peptide_translation
   1938 H2O + 969 ATP + 969 GTP + 39 Ala-tRNA(Ala) + 24 Arg-tRNA(Arg) + 21 Asn-tRNA(Asn) + 42 Asp-tRNA(Asp) + 2 Cys-tRNA(Cys) + 19 Gln-tRNA(Gln) + 49 Glu-tRNA(Glu) + 20 Gly-tRNA(Gly) + 9 His-tRNA(His) + 27 Ile-tRNA(Ile) + 43 Leu-tRNA(Leu) + 38 Lys-tRNA(Lys) + 8 Met-tRNA(Met) + 23 Phe-tRNA(Phe) + 18 Pro-tRNA(Pro) + 34 Ser-tRNA(Ser) + 22 Thr-tRNA(Thr) + 4 Trp-tRNA(Trp) + 17 Tyr-tRNA(Tyr) + 25 Val-tRNA(Val) -> 1938 H+ + 1938 phosphate + 969 ADP + 969 GDP + 39 tRNA(Ala) + 24 tRNA(Arg) + 21 tRNA(Asn) + 42 tRNA(Asp) + 2 tRNA(Cys) + 19 tRNA(Gln) + 49 tRNA(Glu) + 20 tRNA(Gly) + 9 tRNA(His) + 27 tRNA(Ile) + 43 tRNA(Leu) + 38 tRNA(Lys) + 8 tRNA(Met) + 23 tRNA(Phe) + 18 tRNA(Pro) + 34 tRNA(Ser) + 22 tRNA(Thr) + 4 tRNA(Trp) + 17 tRNA(Tyr) + 25 tRNA(Val) + YBR247C_peptide  (cytoplasm)

20926. r_YBR267W_peptide_translation
   1578 H2O + 789 ATP + 789 GTP + 19 Ala-tRNA(Ala) + 23 Arg-tRNA(Arg) + 19 Asn-tRNA(Asn) + 24 Asp-tRNA(Asp) + 7 Cys-tRNA(Cys) + 23 Gln-tRNA(Gln) + 46 Glu-tRNA(Glu) + 15 Gly-tRNA(Gly) + 11 His-tRNA(His) + 13 Ile-tRNA(Ile) + 35 Leu-tRNA(Leu) + 38 Lys-tRNA(Lys) + 10 Met-tRNA(Met) + 14 Phe-tRNA(Phe) + 15 Pro-tRNA(Pro) + 27 Ser-tRNA(Ser) + 19 Thr-tRNA(Thr) + 3 Trp-tRNA(Trp) + 14 Tyr-tRNA(Tyr) + 19 Val-tRNA(Val) -> 1578 H+ + 1578 phosphate + 789 ADP + 789 GDP + 19 tRNA(Ala) + 23 tRNA(Arg) + 19 tRNA(Asn) + 24 tRNA(Asp) + 7 tRNA(Cys) + 23 tRNA(Gln) + 46 tRNA(Glu) + 15 tRNA(Gly) + 11 tRNA(His) + 13 tRNA(Ile) + 35 tRNA(Leu) + 38 tRNA(Lys) + 10 tRNA(Met) + 14 tRNA(Phe) + 15 tRNA(Pro) + 27 tRNA(Ser) + 19 tRNA(Thr) + 3 tRNA(Trp) + 14 tRNA(Tyr) + 19 tRNA(Val) + YBR267W_peptide  (cytoplasm)

20927. r_YCL031C_peptide_translation
   1194 H2O + 597 ATP + 597 GTP + 16 Ala-tRNA(Ala) + 10 Arg-tRNA(Arg) + 22 Asn-tRNA(Asn) + 18 Asp-tRNA(Asp) + 3 Cys-tRNA(Cys) + 11 Gln-tRNA(Gln) + 21 Glu-tRNA(Glu) + 7 Gly-tRNA(Gly) + 11 His-tRNA(His) + 15 Ile-tRNA(Ile) + 28 Leu-tRNA(Leu) + 35 Lys-tRNA(Lys) + 8 Met-tRNA(Met) + 18 Phe-tRNA(Phe) + 11 Pro-tRNA(Pro) + 23 Ser-tRNA(Ser) + 14 Thr-tRNA(Thr) + 2 Trp-tRNA(Trp) + 9 Tyr-tRNA(Tyr) + 16 Val-tRNA(Val) -> 1194 H+ + 1194 phosphate + 597 ADP + 597 GDP + 16 tRNA(Ala) + 10 tRNA(Arg) + 22 tRNA(Asn) + 18 tRNA(Asp) + 3 tRNA(Cys) + 11 tRNA(Gln) + 21 tRNA(Glu) + 7 tRNA(Gly) + 11 tRNA(His) + 15 tRNA(Ile) + 28 tRNA(Leu) + 35 tRNA(Lys) + 8 tRNA(Met) + 18 tRNA(Phe) + 11 tRNA(Pro) + 23 tRNA(Ser) + 14 tRNA(Thr) + 2 tRNA(Trp) + 9 tRNA(Tyr) + 16 tRNA(Val) + YCL031C_peptide  (cytoplasm)

20928. r_YCL054W_peptide_translation
   3370 H2O + 1685 ATP + 1685 GTP + 53 Ala-tRNA(Ala) + 46 Arg-tRNA(Arg) + 43 Asn-tRNA(Asn) + 73 Asp-tRNA(Asp) + 6 Cys-tRNA(Cys) + 29 Gln-tRNA(Gln) + 82 Glu-tRNA(Glu) + 43 Gly-tRNA(Gly) + 13 His-tRNA(His) + 52 Ile-tRNA(Ile) + 61 Leu-tRNA(Leu) + 112 Lys-tRNA(Lys) + 26 Met-tRNA(Met) + 26 Phe-tRNA(Phe) + 25 Pro-tRNA(Pro) + 46 Ser-tRNA(Ser) + 37 Thr-tRNA(Thr) + 8 Trp-tRNA(Trp) + 17 Tyr-tRNA(Tyr) + 44 Val-tRNA(Val) -> 3370 H+ + 3370 phosphate + 1685 ADP + 1685 GDP + 53 tRNA(Ala) + 46 tRNA(Arg) + 43 tRNA(Asn) + 73 tRNA(Asp) + 6 tRNA(Cys) + 29 tRNA(Gln) + 82 tRNA(Glu) + 43 tRNA(Gly) + 13 tRNA(His) + 52 tRNA(Ile) + 61 tRNA(Leu) + 112 tRNA(Lys) + 26 tRNA(Met) + 26 tRNA(Phe) + 25 tRNA(Pro) + 46 tRNA(Ser) + 37 tRNA(Thr) + 8 tRNA(Trp) + 17 tRNA(Tyr) + 44 tRNA(Val) + YCL054W_peptide  (cytoplasm)